Pathway: Novobiocin biosynthesis - Rossellomorea sp. DA94
KEGG pathway rod00401
Organism: Rossellomorea sp. DA94 (Prokaryotes > Bacteria > Bacilli > Rossellomorea)
Genes are placed on KEGG's reference pathway by orthology. The organism may not use every step.
Only part of this genome's gene assignments is listed here.
Class: Metabolism > Biosynthesis of other secondary metabolites

Reactions:
- L-Tyrosine <=> 3-(4-Hydroxyphenyl)pyruvate. L-Tyrosine + 2-Oxoglutarate <=> 3-(4-Hydroxyphenyl)pyruvate + L-Glutamate (R00734, EC 2.6.1.1, 2.6.1.9). Catalysed by aspartate aminotransferase: P8596_14300; histidinol-phosphate aminotransferase: hisC (P8596_02390), hisC (P8596_14440).
